Path2Models BMID000000140705: One carbon pool by folate
Organism: Meiothermus ruber (strain ATCC 35948 / DSM 1279 / VKM B-1258 / 21)
26 reactions and 23 genes.
The model assigns no subsystems; reactions are grouped by the KEGG pathway of their KEGG reaction, so a group may be only a fragment of its pathway. Arrows are two-way because the pipeline did not curate directions.

1. 5,10-Methylenetetrahydrofolate:dUMP C-methyltransferase, EC 2.1.1.45
   (6R)-5,10-methylenetetrahydrofolate + dUMP <-> dTMP + dihydrofolate(2-)  (intracellular)
   Genes: Mrub_1854 or MetaCyc_GI6U_1897_MONOMER

2. 5,6,7,8-tetrahydrofolate:NAD+ oxidoreductase, EC 1.5.1.3
   H(+) + NADH(2-) + dihydrofolate(2-) <-> (6S)-5,6,7,8-tetrahydrofolate + NAD(+)  (intracellular)
   Genes: Mrub_1855

3. dihydrofolate:NAD+ oxidoreductase, EC 1.5.1.3
   H(+) + NADH(2-) + folate <-> dihydrofolate(2-) + NAD(+)  (intracellular)
   Genes: Mrub_1855

4. 5,6,7,8-tetrahydrofolate:NADP+ oxidoreductase, EC 1.5.1.3
   H(+) + dihydrofolate(2-) + NADPH <-> NADP(+) + (6S)-5,6,7,8-tetrahydrofolate  (intracellular)
   Genes: Mrub_1855 or MetaCyc_GI6U_1898_MONOMER

5. dihydrofolate:NADP+ oxidoreductase, EC 1.5.1.3
   H(+) + NADPH + folate <-> dihydrofolate(2-) + NADP(+)  (intracellular)
   Genes: Mrub_1855

6. 5-methyltetrahydrofolate:NADP+ oxidoreductase, EC 1.5.1.20, 1.7.99.5
   H(+) + (6R)-5,10-methylenetetrahydrofolate + NADPH <-> 5-methyltetrahydrofolate(2-) + NADP(+)  (intracellular)
   Genes: Mrub_0482

7. 5-Methyltetrahydrofolate:L-homocysteine S-methyltransferase, EC 2.1.1.13, 2.1.1.14
   L-methionine zwitterion + (6S)-5,6,7,8-tetrahydrofolate <-> homocysteine zwitterion + 5-methyltetrahydrofolate(2-)  (intracellular)
   Genes: Mrub_1138 or Mrub_0967 or MetaCyc_GI6U_1162_MONOMER

8. 5-methyltetrahydrofolate:NAD+ oxidoreductase, EC 1.5.1.20
   H(+) + NADH(2-) + (6R)-5,10-methylenetetrahydrofolate <-> 5-methyltetrahydrofolate(2-) + NAD(+)  (intracellular)
   Genes: Mrub_0482 or MetaCyc_GI6U_491_MONOMER

9. 5-methyltetrahydrofolate:ferredoxin oxidoreductase, EC 1.5.7.1
   2 H(+) + 2 reduced ferredoxin + (6R)-5,10-methylenetetrahydrofolate <-> 2 oxidized ferredoxin + 5-methyltetrahydrofolate(2-)  (intracellular)
   Genes: Mrub_0482

10. Trimethylsulfonium:tetrahydrofolate N-methyltransferase, EC 2.1.1.19
   H(+) + 5-methyltetrahydrofolate(2-) + dimethyl sulfide <-> trimethylsulfonium + (6S)-5,6,7,8-tetrahydrofolate  (intracellular)

11. 10-Formyltetrahydrofolate:5'-phosphoribosylglycinamide formyltransferase, EC 2.1.2.2
   H(+) + N(2)-formyl-N(1)-(5-phospho-D-ribosyl)glycinamide(2-) + (6S)-5,6,7,8-tetrahydrofolate <-> 10-formyltetrahydrofolate(2-) + N(1)-(5-phospho-D-ribosyl)glycinamide(1-)  (intracellular)
   Genes: Mrub_0126 or Mrub_1942 or MetaCyc_GI6U_127_MONOMER

12. 10-Formyltetrahydrofolate:5'-phosphoribosyl-5-amino-4-imidazolecarboxamide formyltransferase, EC 2.1.2.3
   10-formyltetrahydrofolate(2-) + 5-amino-1-(5-phospho-D-ribosyl)imidazole-4-carboxamide(2-) <-> 5-formamido-1-(5-phospho-D-ribosyl)imidazole-4-carboxamide(2-) + (6S)-5,6,7,8-tetrahydrofolate  (intracellular)
   Genes: Mrub_1942 or Mrub_0126 or MetaCyc_GI6U_1986_MONOMER

13. 5,10-Methylenetetrahydrofolate:glycine hydroxymethyltransferase, EC 2.1.2.1
   (6R)-5,10-methylenetetrahydrofolate + H2O + glycine <-> L-serine + (6S)-5,6,7,8-tetrahydrofolate  (intracellular)
   Genes: Mrub_2910 or Mrub_1712 or MetaCyc_GI6U_2961_MONOMER

14. S-aminomethyldihydrolipoylprotein:(6S)-tetrahydrofolate aminomethyltransferase (ammonia-forming), EC 2.1.2.10
   NH4(+) + dihydrolipoylprotein + (6R)-5,10-methylenetetrahydrofolate <-> (6S)-5,6,7,8-tetrahydrofolate + S(8)-aminomethyldihydrolipoylprotein  (intracellular)
   Genes: Mrub_1712 or Mrub_2910

15. 10-Formyltetrahydrofolate amidohydrolase, EC 3.5.1.10
   H2O + 10-formyltetrahydrofolate(2-) <-> H(+) + formate + (6S)-5,6,7,8-tetrahydrofolate  (intracellular)
   Genes: Mrub_0323 or MetaCyc_GI6U_328_MONOMER

16. Formate:tetrahydrofolate ligase (ADP-forming), EC 3.5.4.9, 6.3.4.3
   ATP + formate + (6S)-5,6,7,8-tetrahydrofolate <-> 10-formyltetrahydrofolate(2-) + ADP + phosphate  (intracellular)
   Genes: Mrub_0126 or Mrub_1942 or MetaCyc_GI6U_2416_MONOMER

17. 5,10-Methenyltetrahydrofolate 5-hydrolase (decyclizing), EC 3.5.4.9, 6.3.4.3
   H2O + (6R)-5,10-methenyltetrahydrofolate <-> H(+) + 10-formyltetrahydrofolate(2-)  (intracellular)
   Genes: Mrub_2371 or MetaCyc_GI6U_2416_MONOMER

18. 10-Formyltetrahydrofolate:L-methionyl-tRNA N-formyltransferase, EC 2.1.2.9
   (6S)-5,6,7,8-tetrahydrofolate + N-formylmethionyl-tRNA(fMet) <-> 10-formyltetrahydrofolate(2-) + Met-tRNA(Met)  (intracellular)
   Genes: Mrub_2183

19. R04326, EC 2.1.2.2
   H2O + N(1)-(5-phospho-D-ribosyl)glycinamide(1-) + (6R)-5,10-methenyltetrahydrofolate <-> 2 H(+) + N(2)-formyl-N(1)-(5-phospho-D-ribosyl)glycinamide(2-) + (6S)-5,6,7,8-tetrahydrofolate  (intracellular)
   Genes: Mrub_0126

20. 5,6,7,8-tetrahydrofolate:NAD+ oxidoreductase, EC 1.5.1.3
   2 H(+) + 2 NADH(2-) + folate <-> (6S)-5,6,7,8-tetrahydrofolate + 2 NAD(+)  (intracellular)
   Genes: Mrub_1855

21. 5,10-methylenetetrahydrofolate:NAD+ oxidoreductase, EC 1.5.1.15, 1.5.1.5
   (6R)-5,10-methylenetetrahydrofolate + NAD(+) <-> NADH(2-) + (6R)-5,10-methenyltetrahydrofolate  (intracellular)
   Genes: Mrub_2371 or MetaCyc_GI6U_2416_MONOMER

22. 5,10-methylenetetrahydrofolate:NADP+ oxidoreductase, EC 1.5.1.5
   (6R)-5,10-methylenetetrahydrofolate + NADP(+) <-> (6R)-5,10-methenyltetrahydrofolate + NADPH  (intracellular)
   Genes: Mrub_2371 or MetaCyc_GI6U_2416_MONOMER

23. 5-Formyltetrahydrofolate cyclo-ligase (ADP-forming), EC 6.3.3.2
   H(+) + ATP + 5-Formyltetrahydrofolate <-> H(+) + (6R)-5,10-methenyltetrahydrofolate + ADP + phosphate  (intracellular)
   Genes: Mrub_1123 or Mrub_2496

24. S-Aminomethyldihydrolipoylprotein:(6S)-tetrahydrofolate aminomethyltransferase (ammonia-forming), EC 2.1.2.10
   H2O + (6R)-5,10-methenyltetrahydrofolate <-> H(+) + 5-Formyltetrahydrofolate  (intracellular)
   Genes: Mrub_1712

25. 5,6,7,8-tetrahydrofolate:NADP+ oxidoreductase, EC 1.5.1.3
   2 H(+) + 2 NADPH + folate <-> 2 NADP(+) + (6S)-5,6,7,8-tetrahydrofolate  (intracellular)
   Genes: Mrub_1855

26. 5,10-Methylenetetrahydrofolate:D-alanine 2-hydroxymethyltransferase, EC 2.1.2.7
   D-alanine zwitterion + (6R)-5,10-methylenetetrahydrofolate + H2O <-> 2-methylserine zwitterion + (6S)-5,6,7,8-tetrahydrofolate  (intracellular)
   Genes: Mrub_1712 or Mrub_2910

Genes: Mrub_0126, Mrub_1942, MetaCyc_GI6U_127_MONOMER, MetaCyc_GI6U_1986_MONOMER, Mrub_1854, MetaCyc_GI6U_1897_MONOMER, Mrub_2910, Mrub_1712, MetaCyc_GI6U_2961_MONOMER, Mrub_1138, Mrub_0967, MetaCyc_GI6U_1162_MONOMER, Mrub_0323, MetaCyc_GI6U_328_MONOMER, Mrub_1855, MetaCyc_GI6U_1898_MONOMER, Mrub_0482, MetaCyc_GI6U_491_MONOMER, Mrub_2371, MetaCyc_GI6U_2416_MONOMER, Mrub_1123, Mrub_2496, Mrub_2183